Ochrobactrum_A_rhizosphaerae_MAG_02__testmultiplegenomes.RAST.fbamodel (TheMEMOLab/SalmonMicrobialGenomeAtlas_SMGA): Riboflavin metabolism
Organism: an organism or community that the file does not name
9 reactions and 5 genes.
The model file names no subsystems; reactions are grouped by the subsystem or pathway that their identifiers have in BiGG, VMH, KEGG or MetaCyc, so a group may be only a fragment of its pathway.

1. D ribulose 5 phosphate formate lyase L 3 4 dihydroxybutan 2 one 4 phosphate forming, EC 4.1.99.12
   D-Ribulose5-phosphate -> Formate + H+ + 3-4-dihydroxy-2-butanone4-phosphate  (cytosol_0)
   Genes: Ochrobactrum_A_rhizosphaerae_MAG_02__testmultiplegenomes.RAST.CDS.104

2. 5 amino 6 D ribitylaminouracil butanedionetransferase, EC 2.5.1.78
   4--1-D-Ribitylamino-5-aminouracil + 3-4-dihydroxy-2-butanone4-phosphate -> 2 H2O + Phosphate + H+ + 6-7-Dimethyl-8--1-D-ribityllumazine  (cytosol_0)
   Genes: Ochrobactrum_A_rhizosphaerae_MAG_02__testmultiplegenomes.RAST.CDS.3642

3. 6 7 Dimethyl 8 1 D ribityllumazine 6 7 dimethyl 8 1 D ribityllumazine 2 3 butanediyltransferase, EC 2.5.1.9
   H+ + 2 6-7-Dimethyl-8--1-D-ribityllumazine -> Riboflavin + 4--1-D-Ribitylamino-5-aminouracil  (cytosol_0)
   Genes: Ochrobactrum_A_rhizosphaerae_MAG_02__testmultiplegenomes.RAST.CDS.3643

4. ATP:riboflavin 5'-phosphotransferase, EC 2.7.1.26
   ATP + Riboflavin <-> ADP + FMN + H+  (cytosol_0)
   Genes: Ochrobactrum_A_rhizosphaerae_MAG_02__testmultiplegenomes.RAST.CDS.2083

5. ATP:FMN adenylyltransferase, EC 2.7.7.2
   ATP + FMN -> PPi + FAD  (cytosol_0)
   Genes: Ochrobactrum_A_rhizosphaerae_MAG_02__testmultiplegenomes.RAST.CDS.2083

6. GTP 7 8 8 9 dihydrolase diphosphate forming, EC 3.5.4.25
   3 H2O + GTP -> PPi + Formate + 3 H+ + 2,5-Diamino-6-(5'-phosphoribosylamino)-4-pyrimidineone  (cytosol_0)
   Genes: Ochrobactrum_A_rhizosphaerae_MAG_02__testmultiplegenomes.RAST.CDS.104

7. 2 5 Diamino 6 hydroxy 4 5 phosphoribosylamino pyrimidine 2 aminohydrolase, EC 3.5.4.26
   H2O + H+ + 2,5-Diamino-6-(5'-phosphoribosylamino)-4-pyrimidineone -> NH3 + 5-Amino-6--5-phosphoribosylaminouracil  (cytosol_0)
   Genes: Ochrobactrum_A_rhizosphaerae_MAG_02__testmultiplegenomes.RAST.CDS.3644

8. 5-amino-6-(5-phosphoribitylamino)uracil:NADP+ 1'-oxidoreductase, EC 1.1.1.193
   NADP + 5-Amino-6--5-phosphoribitylaminouracil <-> NADPH + H+ + 5-Amino-6--5-phosphoribosylaminouracil  (cytosol_0)
   Genes: Ochrobactrum_A_rhizosphaerae_MAG_02__testmultiplegenomes.RAST.CDS.3644

9. 2,5-diamino-6-ribitylamino-4(3H)-pyrimidinone 5'-phosphate deaminase, EC 3.5.4.-
   H2O + H+ + 2,5-diamino-6-ribitylamino-4(3H)-pyrimidinone 5'-phosphate -> NH3 + 5-Amino-6--5-phosphoribitylaminouracil  (cytosol_0)
   Genes: Ochrobactrum_A_rhizosphaerae_MAG_02__testmultiplegenomes.RAST.CDS.3644